Galactose metabolism in Ligilactobacillus salivarius
Subsystem of Lactobacillus salivarius strain L28 (Tjmoutinho/Lactobacillus), a genome-scale metabolic model of Ligilactobacillus salivarius. It holds 14 reactions and 17 genes.
The model file names no subsystems; reactions are grouped by the subsystem or pathway that their identifiers have in BiGG, VMH, KEGG or MetaCyc, so a group may be only a fragment of its pathway.

1. UDPglucose 4-epimerase, EC 5.1.3.2
   UDP-glucose <=> UDP-galactose  (cytosol)
   Genes: 1624__SBML_DOTRSBML_DOT__peg_._1074 or 1624__SBML_DOTRSBML_DOT__peg_._510 or 1624__SBML_DOTRSBML_DOT__peg_._783

2. UDP-D-galactopyranose furanomutase, EC 5.4.99.9
   UDP-galactose <=> UDP-D-galacto-1,4-furanose  (cytosol)
   Genes: 1624__SBML_DOTRSBML_DOT__peg_._1213

3. UTP:alpha-D-galactose-1-phosphate uridylyltransferase, EC 2.7.7.10
   UTP + D-Galactose 1-phosphate <=> PPi + UDP-galactose  (cytosol)
   Genes: 1624__SBML_DOTRSBML_DOT__peg_._557 or 1624__SBML_DOTRSBML_DOT__peg_._782

4. Galactitol-1-phosphate:NAD oxidoreductase, EC 1.1.1.-, 1.1.1.251
   NAD + Galactitol 1-phosphate <=> NADH + H+ + D-Tagatose 6-phosphate  (cytosol)
   Genes: (1624__SBML_DOTRSBML_DOT__peg_._456 or 1624__SBML_DOTRSBML_DOT__peg_._457) or (1624__SBML_DOTRSBML_DOT__peg_._456 or 1624__SBML_DOTRSBML_DOT__peg_._457)

5. UTP:D-Tagatose 6-phosphate 1-phosphotransferase, EC 2.7.1.11
   UTP + D-Tagatose 6-phosphate <=> UDP + H+ + D-Tagatose 1,6-biphosphate  (cytosol)
   Genes: 1624__SBML_DOTRSBML_DOT__peg_._1751 or 1624__SBML_DOTRSBML_DOT__peg_._61

6. CTP:D-Tagatose 6-phosphate 1-phosphotransferase, EC 2.7.1.11
   CTP + D-Tagatose 6-phosphate <=> H+ + CDP + D-Tagatose 1,6-biphosphate  (cytosol)
   Genes: 1624__SBML_DOTRSBML_DOT__peg_._1751 or 1624__SBML_DOTRSBML_DOT__peg_._61

7. ATP:D-tagatose-6-phosphate 1-phosphotransferase, EC 2.7.1.11, 2.7.1.144, 2.7.1.56
   ATP + D-Tagatose 6-phosphate <=> ADP + H+ + D-Tagatose 1,6-biphosphate  (cytosol)
   Genes: (1624__SBML_DOTRSBML_DOT__peg_._1407 and 1624__SBML_DOTRSBML_DOT__peg_._1622) or 1624__SBML_DOTRSBML_DOT__peg_._1522 or (1624__SBML_DOTRSBML_DOT__peg_._1751 or 1624__SBML_DOTRSBML_DOT__peg_._61) or 1624__SBML_DOTRSBML_DOT__peg_._784

8. ITP:D-Tagatose 6-phosphate 1-phosphotransferase, EC 2.7.1.11
   ITP + D-Tagatose 6-phosphate <=> H+ + IDP + D-Tagatose 1,6-biphosphate  (cytosol)
   Genes: 1624__SBML_DOTRSBML_DOT__peg_._1751 or 1624__SBML_DOTRSBML_DOT__peg_._61

9. D-tagatose 1,6-bisphosphate D-glyceraldehyde-3-phosphate-lyase (glycerone-phosphate-forming), EC 4.1.2.40
   D-Tagatose 1,6-biphosphate <=> Glycerone-phosphate + Glyceraldehyde3-phosphate  (cytosol)
   Genes: 1624__SBML_DOTRSBML_DOT__peg_._1623

10. a-galactosidase (stachyose), EC 3.2.1.22
   H2O + Stachyose => Galactose + Melitose  (cytosol)
   Genes: 1624__SBML_DOTRSBML_DOT__peg_._533 or 1624__SBML_DOTRSBML_DOT__peg_._781

11. melibiose galactohydrolase, EC 3.2.1.22
   H2O + Melibiose <=> D-Glucose + Galactose  (cytosol)
   Genes: 1624__SBML_DOTRSBML_DOT__peg_._533 or 1624__SBML_DOTRSBML_DOT__peg_._781

12. ATP:D-galactose 1-phosphotransferase, EC 2.7.1.6
   ATP + Galactose <=> ADP + H+ + D-Galactose 1-phosphate  (cytosol)
   Genes: 1624__SBML_DOTRSBML_DOT__peg_._784

13. Raffinose galactohydrolase, EC 3.2.1.22
   H2O + Melitose => Sucrose + Galactose  (cytosol)
   Genes: 1624__SBML_DOTRSBML_DOT__peg_._533 or 1624__SBML_DOTRSBML_DOT__peg_._781

14. rxn03838, EC 3.2.1.22
   H2O + Manninotriose => Galactose + Melibiose  (cytosol)
   Genes: 1624__SBML_DOTRSBML_DOT__peg_._533 or 1624__SBML_DOTRSBML_DOT__peg_._781